1318743.3 (emmamglass/ProbioticsAndWomensHealth): Pantothenate and CoA biosynthesis
Organism: Bartonella ancashensis
10 reactions and 7 genes.
The model file names no subsystems; reactions are grouped by the subsystem or pathway that their identifiers have in BiGG, VMH, KEGG or MetaCyc, so a group may be only a fragment of its pathway.
Identifiers like banc:PU02_0837 are KEGG genes, often of other species, which seem to stand in for this genome's matching genes.

1. 2,3-Dihydroxy-3-Methylbutanoate:Nadp+ Oxidoreductase (Isomerizing), EC 1.1.1.86
   ALCTT + NADPH + H+ <-> 2,3-Dihydroxy-isovalerate + NADP  (cytosol)
   Genes: banc:PU02_0837

2. ATP:pantothenate 4'-phosphotransferase, EC 2.7.1.33, 2.7.1.34
   Pantetheine + ATP <-> Phosphopantetheine + ADP + H+  (cytosol)
   Genes: banc:PU02_0573

3. Pantetheine-Phosphate Adenylyltransferase, EC 2.7.7.3
   Phosphopantetheine + ATP -> Dephospho-CoA + PPi  (cytosol)
   Genes: banc:PU02_0898

4. Dephospho-Coa Kinase, EC 2.7.1.24
   ATP + Dephospho-CoA -> ADP + CoA + H+  (cytosol)
   Genes: banc:PU02_0454

5. ATP:pantothenate 4'-phosphotransferase, EC 2.7.1.33
   PAN + ATP <-> 4-phosphopantothenate + ADP + H+  (cytosol)
   Genes: banc:PU02_0573

6. (R)-4'-Phosphopantothenate:L-Cysteine Ligase, EC 6.3.2.5
   4-phosphopantothenate + CTP + L-Cysteine -> PPi + CMP + 2 H+ + (R)-4'-Phosphopantothenoyl-L-cysteine  (cytosol)
   Genes: banc:PU02_0487

7. ATP:pantothenate 4'-phosphotransferase, EC 2.7.1.33
   N-Pantothenoylcysteine + ATP <-> (R)-4'-Phosphopantothenoyl-L-cysteine + ADP + H+  (cytosol)
   Genes: banc:PU02_0573

8. N-[(R)-4'-Phosphopantothenoyl]-L-cysteine carboxy-lyase, EC 4.1.1.36
   (R)-4'-Phosphopantothenoyl-L-cysteine + H+ -> CO2 + Phosphopantetheine  (cytosol)
   Genes: banc:PU02_0487

9. 3-CH3-2-OXOBUTANOATE-OH-CH3-XFER-RXN, EC 2.1.2.11
   H2O + 3-Methyl-2-oxobutanoate + 5-10-Methylenetetrahydrofolate <-> 2-Dehydropantoate + Tetrahydrofolate  (cytosol)
   Genes: banc:PU02_1181

10. CoA:apo-[acyl-carrier-protein] pantetheinephosphotransferase, EC 2.7.8.-, 2.7.8.7
   apo-ACP + CoA <-> Adenosine 3-5-bisphosphate + ACP  (cytosol)
   Genes: banc:PU02_1187

Genes: banc:PU02_0837, banc:PU02_0898, banc:PU02_0573, banc:PU02_1181, banc:PU02_0487, banc:PU02_1187, banc:PU02_0454